# Fatty acid metabolism - Candidatus Electrothrix aestuarii
KEGG pathway eaj01212
Organism: Candidatus Electrothrix aestuarii (Prokaryotes > Bacteria > Thermodesulfobacteriota > Electrothrix)
Derived from the reference map by orthology, which does not show that the pathway is active here.
Only part of this genome's gene assignments is listed here.
Class: Pathway map

Fatty acid biosynthesis, elongation (module M00083, complete in this genome)
(1) Acetyl-[acyl-carrier protein] + Malonyl-[acyl-carrier protein] => Acetoacetyl-[acp]. Acetyl-[acyl-carrier protein] + Malonyl-[acyl-carrier protein] <=> Acetoacetyl-[acp] + CO2 + Acyl-carrier protein (R04355, EC 2.3.1.179, 2.3.1.41). Catalysed by 3-oxoacyl-[acyl-carrier-protein] synthase I: Q3M24_06625; 3-oxoacyl-[acyl-carrier-protein] synthase II: Q3M24_07610.
(2) Acetoacetyl-[acp] => (3R)-3-Hydroxybutanoyl-[acyl-carrier protein]. Reaction R04533.
(3) (3R)-3-Hydroxybutanoyl-[acyl-carrier protein] => But-2-enoyl-[acyl-carrier protein]. (3R)-3-Hydroxybutanoyl-[acyl-carrier protein] <=> But-2-enoyl-[acyl-carrier protein] + H2O (R04428, EC 4.2.1.59). Catalysed by 3-hydroxyacyl-[acyl-carrier-protein] dehydratase: fabZ (Q3M24_03330), fabZ (Q3M24_14575).
(4) But-2-enoyl-[acyl-carrier protein] => Butyryl-[acp]. Butyryl-[acp] + NAD+ <=> But-2-enoyl-[acyl-carrier protein] + NADH + H+ (R04429, EC 1.3.1.9). Catalysed by enoyl-[acyl-carrier protein] reductase I: Q3M24_03335. Alternatively: Butyryl-[acp] + NADP+ <=> But-2-enoyl-[acyl-carrier protein] + NADPH + H+ (R04430, EC 1.3.1.10, 1.3.1.104). Catalysed by enoyl-[acyl-carrier protein] reductase I: Q3M24_03335; enoyl-[acyl-carrier protein] reductase III: fabL (Q3M24_19255).
(5) Butyryl-[acp] + Malonyl-[acyl-carrier protein] => 3-Oxohexanoyl-[acp]. Butyryl-[acp] + Malonyl-[acyl-carrier protein] <=> 3-Oxohexanoyl-[acp] + CO2 + Acyl-carrier protein (R04952, EC 2.3.1.179, 2.3.1.41). Catalysed by 3-oxoacyl-[acyl-carrier-protein] synthase I: Q3M24_06625; 3-oxoacyl-[acyl-carrier-protein] synthase II: Q3M24_07610.
(6) 3-Oxohexanoyl-[acp] => (3R)-3-Hydroxyhexanoyl-[acyl-carrier protein]. Reaction R04953.
(7) (3R)-3-Hydroxyhexanoyl-[acyl-carrier protein] => trans-Hex-2-enoyl-[acp]. (3R)-3-Hydroxyhexanoyl-[acyl-carrier protein] <=> trans-Hex-2-enoyl-[acp] + H2O (R04954, EC 4.2.1.59). Catalysed by 3-hydroxyacyl-[acyl-carrier-protein] dehydratase: fabZ.
(8) trans-Hex-2-enoyl-[acp] => Hexanoyl-[acp]. Hexanoyl-[acp] + NAD+ <=> trans-Hex-2-enoyl-[acp] + NADH + H+ (R04955, EC 1.3.1.9). Catalysed by enoyl-[acyl-carrier protein] reductase I: Q3M24_03335. Alternatively: Hexanoyl-[acp] + NADP+ <=> trans-Hex-2-enoyl-[acp] + NADPH + H+ (R04956, EC 1.3.1.10, 1.3.1.104). Catalysed by enoyl-[acyl-carrier protein] reductase I: Q3M24_03335; enoyl-[acyl-carrier protein] reductase III: fabL.
(9) Hexanoyl-[acp] + Malonyl-[acyl-carrier protein] => 3-Oxooctanoyl-[acp]. Hexanoyl-[acp] + Malonyl-[acyl-carrier protein] <=> 3-Oxooctanoyl-[acp] + CO2 + Acyl-carrier protein (R04957, EC 2.3.1.179, 2.3.1.41). Catalysed by 3-oxoacyl-[acyl-carrier-protein] synthase I: Q3M24_06625; 3-oxoacyl-[acyl-carrier-protein] synthase II: Q3M24_07610.
(10) 3-Oxooctanoyl-[acp] => (3R)-3-Hydroxyoctanoyl-[acyl-carrier protein]. Reaction R04536.
(11) (3R)-3-Hydroxyoctanoyl-[acyl-carrier protein] => trans-Oct-2-enoyl-[acp]. (3R)-3-Hydroxyoctanoyl-[acyl-carrier protein] <=> trans-Oct-2-enoyl-[acp] + H2O (R04537, EC 4.2.1.59). Catalysed by 3-hydroxyacyl-[acyl-carrier-protein] dehydratase: fabZ.
(12) trans-Oct-2-enoyl-[acp] => Octanoyl-[acp]. Octanoyl-[acp] + NAD+ <=> trans-Oct-2-enoyl-[acp] + NADH + H+ (R04958, EC 1.3.1.9). Catalysed by enoyl-[acyl-carrier protein] reductase I: Q3M24_03335. Alternatively: Octanoyl-[acp] + NADP+ <=> trans-Oct-2-enoyl-[acp] + NADPH + H+ (R04959, EC 1.3.1.10, 1.3.1.104). Catalysed by enoyl-[acyl-carrier protein] reductase I: Q3M24_03335; enoyl-[acyl-carrier protein] reductase III: fabL.
(13) Octanoyl-[acp] + Malonyl-[acyl-carrier protein] => 3-Oxodecanoyl-[acp]. Octanoyl-[acp] + Malonyl-[acyl-carrier protein] <=> 3-Oxodecanoyl-[acp] + CO2 + Acyl-carrier protein (R04960, EC 2.3.1.179, 2.3.1.41). Catalysed by 3-oxoacyl-[acyl-carrier-protein] synthase I: Q3M24_06625; 3-oxoacyl-[acyl-carrier-protein] synthase II: Q3M24_07610.
(14) 3-Oxodecanoyl-[acp] => (3R)-3-Hydroxydecanoyl-[acyl-carrier protein]. Reaction R04534.
(15) (3R)-3-Hydroxydecanoyl-[acyl-carrier protein] => trans-Dec-2-enoyl-[acp]. (3R)-3-Hydroxydecanoyl-[acyl-carrier protein] <=> trans-Dec-2-enoyl-[acp] + H2O (R04535, EC 4.2.1.59). Catalysed by 3-hydroxyacyl-[acyl-carrier-protein] dehydratase: fabZ.
(16) trans-Dec-2-enoyl-[acp] => Decanoyl-[acp]. Decanoyl-[acp] + NAD+ <=> trans-Dec-2-enoyl-[acp] + NADH + H+ (R04961, EC 1.3.1.9). Catalysed by enoyl-[acyl-carrier protein] reductase I: Q3M24_03335. Alternatively: Decanoyl-[acp] + NADP+ <=> trans-Dec-2-enoyl-[acp] + NADPH + H+ (R04962, EC 1.3.1.10, 1.3.1.104). Catalysed by enoyl-[acyl-carrier protein] reductase I: Q3M24_03335; enoyl-[acyl-carrier protein] reductase III: fabL.
(17) Decanoyl-[acp] + Malonyl-[acyl-carrier protein] => 3-Oxododecanoyl-[acp]. Decanoyl-[acp] + Malonyl-[acyl-carrier protein] <=> 3-Oxododecanoyl-[acp] + CO2 + Acyl-carrier protein (R04963, EC 2.3.1.179, 2.3.1.41). Catalysed by 3-oxoacyl-[acyl-carrier-protein] synthase I: Q3M24_06625; 3-oxoacyl-[acyl-carrier-protein] synthase II: Q3M24_07610.
(18) 3-Oxododecanoyl-[acp] => (3R)-3-Hydroxydodecanoyl-[acyl-carrier protein]. Reaction R04964.
(19) (3R)-3-Hydroxydodecanoyl-[acyl-carrier protein] => trans-Dodec-2-enoyl-[acp]. (3R)-3-Hydroxydodecanoyl-[acyl-carrier protein] <=> trans-Dodec-2-enoyl-[acp] + H2O (R04965, EC 4.2.1.59). Catalysed by 3-hydroxyacyl-[acyl-carrier-protein] dehydratase: fabZ.
(20) trans-Dodec-2-enoyl-[acp] => Dodecanoyl-[acyl-carrier protein]. Dodecanoyl-[acyl-carrier protein] + NAD+ <=> trans-Dodec-2-enoyl-[acp] + NADH + H+ (R04724, EC 1.3.1.9). Catalysed by enoyl-[acyl-carrier protein] reductase I: Q3M24_03335. Alternatively: Dodecanoyl-[acyl-carrier protein] + NADP+ <=> trans-Dodec-2-enoyl-[acp] + NADPH + H+ (R04725, EC 1.3.1.10, 1.3.1.104). Catalysed by enoyl-[acyl-carrier protein] reductase I: Q3M24_03335; enoyl-[acyl-carrier protein] reductase III: fabL.
(21) Dodecanoyl-[acyl-carrier protein] + Malonyl-[acyl-carrier protein] => 3-Oxotetradecanoyl-[acp]. Dodecanoyl-[acyl-carrier protein] + Malonyl-[acyl-carrier protein] <=> 3-Oxotetradecanoyl-[acp] + CO2 + Acyl-carrier protein (R04726, EC 2.3.1.179, 2.3.1.41). Catalysed by 3-oxoacyl-[acyl-carrier-protein] synthase I: Q3M24_06625; 3-oxoacyl-[acyl-carrier-protein] synthase II: Q3M24_07610.
(22) 3-Oxotetradecanoyl-[acp] => (3R)-3-Hydroxytetradecanoyl-[acyl-carrier protein]. Reaction R04566.
(23) (3R)-3-Hydroxytetradecanoyl-[acyl-carrier protein] => trans-Tetradec-2-enoyl-[acp]. (3R)-3-Hydroxytetradecanoyl-[acyl-carrier protein] <=> trans-Tetradec-2-enoyl-[acp] + H2O (R04568, EC 4.2.1.59). Catalysed by 3-hydroxyacyl-[acyl-carrier-protein] dehydratase: fabZ.
(24) trans-Tetradec-2-enoyl-[acp] => Tetradecanoyl-[acp]. Tetradecanoyl-[acp] + NAD+ <=> trans-Tetradec-2-enoyl-[acp] + NADH + H+ (R04966, EC 1.3.1.9). Catalysed by enoyl-[acyl-carrier protein] reductase I: Q3M24_03335. Alternatively: Tetradecanoyl-[acp] + NADP+ <=> trans-Tetradec-2-enoyl-[acp] + NADPH + H+ (R04967, EC 1.3.1.10, 1.3.1.104). Catalysed by enoyl-[acyl-carrier protein] reductase I: Q3M24_03335; enoyl-[acyl-carrier protein] reductase III: fabL.
(25) Tetradecanoyl-[acp] + Malonyl-[acyl-carrier protein] => 3-Oxohexadecanoyl-[acp]. Tetradecanoyl-[acp] + Malonyl-[acyl-carrier protein] <=> 3-Oxohexadecanoyl-[acp] + CO2 + Acyl-carrier protein (R04968, EC 2.3.1.179, 2.3.1.41). Catalysed by 3-oxoacyl-[acyl-carrier-protein] synthase I: Q3M24_06625; 3-oxoacyl-[acyl-carrier-protein] synthase II: Q3M24_07610.
(26) 3-Oxohexadecanoyl-[acp] => (3R)-3-Hydroxypalmitoyl-[acyl-carrier protein]. Reaction R04543.
(27) (3R)-3-Hydroxypalmitoyl-[acyl-carrier protein] => trans-Hexadec-2-enoyl-[acp]. (3R)-3-Hydroxypalmitoyl-[acyl-carrier protein] <=> trans-Hexadec-2-enoyl-[acp] + H2O (R04544, EC 4.2.1.59). Catalysed by 3-hydroxyacyl-[acyl-carrier-protein] dehydratase: fabZ.
(28) trans-Hexadec-2-enoyl-[acp] => Hexadecanoyl-[acp]. Hexadecanoyl-[acp] + NAD+ <=> trans-Hexadec-2-enoyl-[acp] + NADH + H+ (R04969, EC 1.3.1.9). Catalysed by enoyl-[acyl-carrier protein] reductase I: Q3M24_03335. Alternatively: Hexadecanoyl-[acp] + NADP+ <=> trans-Hexadec-2-enoyl-[acp] + NADPH + H+ (R04970, EC 1.3.1.10, 1.3.1.104). Catalysed by enoyl-[acyl-carrier protein] reductase I: Q3M24_03335; enoyl-[acyl-carrier protein] reductase III: fabL.

Further reactions
* Malonyl-CoA => Malonyl-[acyl-carrier protein]. Malonyl-CoA + Acyl-carrier protein <=> CoA + Malonyl-[acyl-carrier protein] (R01626, EC 2.3.1.39). Catalysed by [acyl-carrier-protein] S-malonyltransferase: fabD (Q3M24_12285).
* Hexadecanoyl-[acp] => 3-Oxostearoyl-[acp]. Hexadecanoyl-[acp] + Malonyl-[acyl-carrier protein] <=> 3-Oxostearoyl-[acp] + Acyl-carrier protein + CO2 (R07762, EC 2.3.1.179, 2.3.1.41). Catalysed by 3-oxoacyl-[acyl-carrier-protein] synthase I: Q3M24_06625; 3-oxoacyl-[acyl-carrier-protein] synthase II: Q3M24_07610.
* (3R)-3-Hydroxyoctadecanoyl-[acyl-carrier protein] => (2E)-Octadecenoyl-[acp]. (3R)-3-Hydroxyoctadecanoyl-[acyl-carrier protein] <=> (2E)-Octadecenoyl-[acp] + H2O (R07764, EC 2.3.1.-, 4.2.1.-). Catalysed by 3-hydroxyacyl-[acyl-carrier-protein] dehydratase: fabZ.
* (2E)-Octadecenoyl-[acp] => Octadecanoyl-[acyl-carrier protein]. (2E)-Octadecenoyl-[acp] + NADH + H+ <=> Octadecanoyl-[acyl-carrier protein] + NAD+ (R07765, EC 1.3.1.9). Catalysed by enoyl-[acyl-carrier protein] reductase I: Q3M24_03335.

Modules complete in this genome
* Fatty acid biosynthesis, elongation (M00083)
